Cardiolipin Biosynthesis CL(12:0/14:1(9Z)/15:1(9Z)/25:0) (PW006632)

Organism: Saccharomyces cerevisiae S288C
Source: YMDB

Reactions of these enzymes among the pathway's metabolites:
1. PA(12:0/14:1(9Z)) + Hydrogen Ion + Cytidine triphosphate => Pyrophosphate + CDP-DG(12:0/14:1(9Z)); enzyme: Phosphatidate cytidylyltransferase (CDS1), Phosphatidate cytidylyltransferase, mitochondrial (TAM41)
2. CDP-DG(12:0/14:1(9Z)) + Glycerol 3-phosphate => PGP(16:0/16:0) + Hydrogen Ion + Cytidine monophosphate; enzyme: CDP-diacylglycerol--glycerol-3-phosphate 3-phosphatidyltransferase (PGS1)
3. PGP(16:0/16:0) + water => phosphate + PG(16:0/16:0); enzyme: Phosphatidylglycerophosphatase GEP4, mitochondrial (GEP4)
4. PG(16:0/16:0) + CDP-DG(15:1(9Z)/25:0) => Cytidine monophosphate + Hydrogen Ion + CL(12:0/14:1(9Z)/15:1(9Z)/25:0); enzyme: Cardiolipin synthase (CRD1)
5. CL(12:0/14:1(9Z)/15:1(9Z)/25:0) => 1-MLCL(0:0/16:0/16:0/16:0); enzyme: Cld1p (N1P9W4)
6. 2-MLCL(16:0/16:0/16:0/0:0) => CL(12:0/14:1(9Z)/15:1(9Z)/25:0); enzyme: Taz1p (N1NWI7)

Proteins:
Probable 1-acyl-sn-glycerol-3-phosphate acyltransferase (SLC1, YDL052C, P33333); Glycerol-3-phosphate O-acyltransferase 1 (GPT1, YBL011W, P32784); Glycerol-3-phosphate O-acyltransferase 2 (GPT2, YKR067W, P36148); Lysophospholipid acyltransferase (ALE1, YOR175C, Q08548); CDP-diacylglycerol--glycerol-3-phosphate 3-phosphatidyltransferase (PGS1, YCL004W, P25578); Phosphatidate cytidylyltransferase (CDS1, YBR029C, P38221); Cardiolipin synthase (CRD1, YDL142C, Q07560); Lipase 5 (TGL5, YOR081C, Q12043); Lipase 4 (TGL4, YKR089C, P36165); Phosphatidylglycerophosphatase GEP4, mitochondrial (GEP4, YHR100C, P38812); Taz1p (N1NWI7); Cld1p (N1P9W4); Mitochondrial distribution and morphology protein 35 (MDM35, YKL053C-A, O60200); Mitochondrial distribution and morphology protein 10 (MDM10, YAL010C, P18409); Maintenance of mitochondrial morphology protein 1 (MMM1, YLL006W, P41800); Mitochondrial distribution and morphology protein 34 (MDM34, YGL219C, P53083); Phosphatidate cytidylyltransferase, mitochondrial (TAM41, YGR046W, P53230); Protein UPS1, mitochondrial (UPS1, YLR193C, Q05776); Lysophosphatidic acid:oleoyl-CoA acyltransferase 1 (LOA1, YPR139C, Q06508); Mitochondrial distribution and morphology protein 12 (MDM12, YOL009C, Q92328)

Metabolites:
Coenzyme A; Glycerol 3-phosphate; Pyrophosphate; LPA(16:0/0:0); Cytidine triphosphate; Palmityl-CoA; Dihydroxyacetone phosphate; Cytidine monophosphate; NADPH; NADP; hexadec-2-enoyl-CoA; palmitoyl-CoA; hydron; water; phosphate; PA(16:0/16:1(9Z)); CL(12:0/14:1(9Z)/15:1(9Z)/25:0); 1-MLCL(0:0/16:0/16:0/16:0); 2-MLCL(16:0/16:0/16:0/0:0); CDP-DG(12:0/14:1(9Z)); CDP-DG(15:1(9Z)/25:0); PA(12:0/14:1(9Z)); PGP(16:0/16:0); PG(16:0/16:0); Glycerone phosphate